One subsystem of iYL1228 strain model KP12771, a genome-scale metabolic model of Klebsiella pneumoniae strain KP12771: 5 reactions and 6 genes.

reaction | equation | compartment | EC | gene rule | PMID
Glutaminase | L-Glutamine + H2O → L-Glutamate + Ammonium | cytosol | 1.4.1.13, 1.4.7.1, 3.5.1.2 | pabB [KPN_02328] or yneH [KPN_01636] | -
Glutamate dehydrogenase  NAD | L-Glutamate + H2O + NAD+ ⇌ 2-Oxoglutarate + H+ + NADH + Ammonium | cytosol | 1.4.1.2, 1.4.1.3, 1.4.1.4 | gdhA [KPN_01210] | -
Glutamate dehydrogenase (NADP) | L-Glutamate + H2O + NADP+ ⇌ 2-Oxoglutarate + H+ + NADPH + Ammonium | cytosol | 1.4.1.13, 1.4.1.3, 1.4.1.4 | gdhA [KPN_01210] | -
Glutamate synthase (NADPH) | 2-Oxoglutarate + L-Glutamine + H+ + NADPH → 2 L-Glutamate + NADP+ | cytosol | 1.4.1.13 | gltB [KPN_03624] and gltD [KPN_03625] | -
Glutaminase | L-Glutamine + H2O → L-Glutamate + Ammonium | periplasm | 1.4.1.13, 1.4.7.1, 3.5.1.2 | KPN_01165 | -

Genes: gdhA, pabB, yneH, KPN_01165, gltB, gltD

Subsystem: Glutamate Metabolism